SRR9275400.asm1 (Gibbons-Lab/2021_microbiome_course_data): Fructose and mannose metabolism
Organism: an organism or community that the file does not name
8 reactions and 8 genes.
The model file names no subsystems; reactions are grouped by the subsystem or pathway that their identifiers have in BiGG, VMH, KEGG or MetaCyc, so a group may be only a fragment of its pathway.

1. A6PAG
   ATP + D-Galactose -> ADP + D-Galactose 6-phosphate + H+  (cytosol)
   Genes: k79_204_17

2. A6PAG2
   ATP + Beta D-Galactose -> ADP + D-Galactose 6-phosphate + H+  (cytosol)
   Genes: k79_204_17

3. CD6P
   CTP + D-Fructose 6-phosphate -> CDP + D-Fructose 1,6-bisphosphate + H+  (cytosol)
   Genes: k79_38_21

4. D Fructose 1 phosphate D glyceraldehyde 3 phosphate lyase (FBA2), EC 4.1.2.13
   D-Fructose 1-phosphate <-> Dihydroxyacetone phosphate + D-Glyceraldehyde  (cytosol)
   Genes: k79_194_22

5. ID6P
   D-Fructose 6-phosphate + ITP -> D-Fructose 1,6-bisphosphate + H+ + IDP  (cytosol)
   Genes: k79_38_21

6. Mannose 1 phosphate guanylyltransferase (MAN1PT), EC 2.7.7.13
   GTP + H+ + D-Mannose 1-phosphate -> GDP-D-mannose + Diphosphate  (cytosol)
   Genes: k79_227_9 or k79_245_22 or k79_272_1 or k79_83_33

7. D sorbitol dehydrogenase  D fructose producing (SBTD_D2), EC 1.1.1.14, 1.1.1.15
   NAD+ + D-Sorbitol -> D-Fructose + H+ + NADH  (cytosol)
   Genes: k79_75_10

8. UTP:D-fructose-6-phosphate 1-phosphotransferase EC:2.7.1.11 (r0191)
   D-Fructose 6-phosphate + UTP -> D-Fructose 1,6-bisphosphate + H+ + UDP  (cytosol)
   Genes: k79_38_21

Genes: k79_204_17, k79_38_21, k79_194_22, k79_227_9, k79_245_22, k79_272_1, k79_83_33, k79_75_10